One subsystem of MGYG000316747.gff (ParkinsonLab/ChickenGIT_modeling), a genome-scale metabolic model of an organism or community that the file does not name: 4 reactions and 2 genes.

1. 1,2-Ethanediol:NAD+ oxidoreductase, EC 1.1.1.77
   NAD + 1,2-Ethanediol <-> H+ + NADH + Glycolaldehyde  (cytosol)
   Genes: MGYG000316747_2_103579_106161 or MGYG000316747_6_27272_26133

2. Propane-1,2-diol:NAD+ oxidoreductase, EC 1.1.1.77
   NAD + 1,2-Propanediol <-> H+ + NADH + L-Lactaldehyde  (cytosol)
   Genes: MGYG000316747_2_103579_106161 or MGYG000316747_6_27272_26133

3. (S)-Propane-1,2-diol:NAD+ oxidoreductase, EC 1.1.1.77
   NAD + (2S)-propane-1,2-diol <-> H+ + NADH + L-Lactaldehyde  (cytosol)
   Genes: MGYG000316747_2_103579_106161 or MGYG000316747_6_27272_26133

4. (R)-Propane-1,2-diol:NAD+ oxidoreductase, EC 1.1.1.77
   NAD + (R)-1,2-Propanediol <-> H+ + NADH + D-Lactaldehyde  (cytosol)
   Genes: MGYG000316747_2_103579_106161 or MGYG000316747_6_27272_26133

Genes: MGYG000316747_2_103579_106161, MGYG000316747_6_27272_26133

Subsystem: ethylene glycol degradation